1287303.0 (lanl/friendlyNets): 6-hydroxymethyl-dihydropterin diphosphate biosynthesis II (Methanocaldococcus)
Organism: Mesorhizobium sp. LSHC432A00
3 reactions.
The model file names no subsystems; reactions are grouped by the subsystem or pathway that their identifiers have in BiGG, VMH, KEGG or MetaCyc, so a group may be only a fragment of its pathway.

- H2O + GTP => PPi + Formate + 2 H+ + (4R)-4-[(S)-(2-amino-4-oxo-3,4,7,8-tetrahydropteridin-6-yl)(hydroxy)methyl]-1,3,2-dioxaphospholan-2-olate 2-oxide in the cytosol. GTP cyclohydrolase IV (EC 3.5.4.39), no gene assigned.
- (4R)-4-[(S)-(2-amino-4-oxo-3,4,7,8-tetrahydropteridin-6-yl)(hydroxy)methyl]-1,3,2-dioxaphospholan-2-olate 2-oxide + H2O => (1S,2R)-1-(2-amino-4-oxo-3,4,7,8-tetrahydropteridin-6-yl)-1,3-dihydroxypropan-2-yl phosphate + H+ in the cytosol. 7,8-dihydroneopterin 2',3'-cyclic phosphate 2'-phosphodiesterase, no gene assigned.
- H2O + (1S,2R)-1-(2-amino-4-oxo-3,4,7,8-tetrahydropteridin-6-yl)-1,3-dihydroxypropan-2-yl phosphate => Phosphate + Dihydroneopterin in the cytosol. RXN-12358 (EC 3.6.1.-), no gene assigned.